One subsystem of AGORA2 Escherichia coli PA8, a genome-scale metabolic model of Escherichia coli PA8, version 2.01: 14 reactions and 14 genes.

- D-ribulose 5-phosphate(2-) ⇌ D-Arabinose 5-phosphate in the cytosol. arabinose-5-phosphate isomerase (EC 5.3.1.13), encoded by ECPA8_RS04945.
- D-Altronate → 2-Dehydro-3-deoxy-D-gluconate + H2O in the cytosol. altronate hydrolase (EC 4.2.1.7), encoded by ECPA8_RS05455.
- 2-Dehydro-3-deoxy-D-gluconate + ATP → 2-Dehydro-3-deoxy-D-gluconate 6-phosphate + ADP + H+ in the cytosol. 2-dehydro-3-deoxygluconokinase (EC 2.7.1.178, 2.7.1.45), encoded by ECPA8_RS23450.
- L-arabinose ⇌ L-Ribulose in the cytosol. L-arabinose isomerase (EC 5.3.1.4), encoded by ECPA8_RS22005.
- D-glucuronate ⇌ D-Fructuronate in the cytosol. glucuronate isomerase (D-glucuronate) (EC 5.3.1.12), encoded by ECPA8_RS05450.
- D-Mannonate + NAD+ ⇌ D-Fructuronate + H+ + NADH in the cytosol. Mannonate oxidoreductase (EC 1.1.1.57), encoded by ECPA8_RS14225 or ECPA8_RS22705.
- D-Galacturonate ⇌ D-Tagaturonate in the cytosol. glucuronate isomerase (D-galacturonate) (EC 5.3.1.12), encoded by ECPA8_RS05450.
- D-Altronate + NAD+ ⇌ H+ + NADH + D-Tagaturonate in the cytosol. tagaturonate reductase (EC 1.1.1.58), encoded by ECPA8_RS14340.
- 3-keto-L-gulonate-6-phosphate + H+ → CO2 + L-Xylulose 5-phosphate in the cytosol. 3-keto-L-gulonate 6-phosphate decarboxylase (EC 4.1.1.85), encoded by ECPA8_RS00325.
- L-Ribulose 5-phosphate ⇌ L-Xylulose 5-phosphate in the cytosol. L-ribulose-5-phosphate 3-epimerase (EC 5.1.3.22, 5.-.-.-), encoded by 1005492.3.4391_38.peg.
- D-Mannonate → 2-Dehydro-3-deoxy-D-gluconate + H2O in the cytosol. D-mannonate hydrolyase (EC 4.2.1.8), encoded by ECPA8_RS22710.
- L-Ribulose 5-phosphate ⇌ D-xylulose 5-phosphate(2-) in the cytosol. L-ribulose-phosphate 4-epimerase (EC 5.1.3.4), encoded by ECPA8_RS22010.
- ATP + L-xylulose ⇌ ADP + H+ + L-Xylulose 1-phosphate in the cytosol. Rhamnulokinase (EC 2.7.1.5), encoded by ECPA8_RS01710.
- aldehydo-D-xylose ⇌ D-xylulose in the cytosol. xylose isomerase (EC 5.3.1.5), encoded by ECPA8_RS23220.

Genes: ECPA8_RS04945, ECPA8_RS05455, ECPA8_RS22005, ECPA8_RS23450, ECPA8_RS05450, ECPA8_RS00325, ECPA8_RS14225, ECPA8_RS22705, ECPA8_RS22710, 1005492.3.4391_38.peg, ECPA8_RS22010, ECPA8_RS01710, ECPA8_RS14340, ECPA8_RS23220

Subsystem: Pentose and glucuronate interconversions